One subsystem of iCY1106 (Fxe/biomodels), a genome-scale metabolic model of an organism or community that the file does not name: 5 reactions and 7 genes.

1. H+/K+-exchanging ATPase, EC 3.6.3.10
   adenosine 5'-triphosphate [cytoplasm] + H2O [cytoplasm] + potassium [extracellular] → adenosine 5'-diphosphate [cytoplasm] + orthophosphate [cytoplasm] + potassium [cytoplasm]
   Genes: (MA-334-355) or (MA-189-221) or (MA-072-242)

2. cytochrome-c oxidase, EC 1.9.3.1
   6 H+ [mitochondrion] + 0.5 oxygen [mitochondrion] + 2 ferrocytochrome c [mitochondrion] → 4 H+ [cytoplasm] + H2O [mitochondrion] + 2 ferricytochrome c [mitochondrion]
   Genes: (MA-083-2) or (MA-213-327)

3. Cu2+-exporting ATPase, EC 3.6.3.4
   adenosine 5'-triphosphate [cytoplasm] + H2O [cytoplasm] + copper [cytoplasm] → adenosine 5'-diphosphate [cytoplasm] + orthophosphate [cytoplasm] + copper [extracellular]
   Genes: (MA-190-90) or (MA-189-221)

4. Succinate reductase, EC 1.3.99.1
   fumarate + FADH2 → succinate + FAD  (mitochondrion)
   Genes: MA-112-188

5. Succinate reductase, EC 1.3.99.1
   fumarate + FADH2 → FAD + succinate  (cytoplasm)
   Genes: MA-112-188

Subsystem: Energy Metabolism:Oxidative phosphorylation